Oxidative phosphorylation in an organism or community that the file does not name
Subsystem of model (LabFisUFV/KmarxianusEthanol), a genome-scale metabolic model of an organism or community that the file does not name. It holds 3 reactions and 3 genes.

1. ADP[m]+3 H+[c]+phosphate[m]=>ATP[m]+3 H+[m]+H2O[m]
   ADP [mitochondrion] + 3 H+ [cytoplasm] + phosphate [mitochondrion] + 0.00730746 prot_W0TEL3 [cytoplasm] => ATP [mitochondrion] + 3 H+ [mitochondrion] + H2O [mitochondrion]
   Genes: KLMA_50597

2. 4 ferrocytochrome c[m]+6 H+[m]+oxygen[m]=>4 ferricytochrome c[m]+6 H+[c]+2 H2O[m]
   4 ferrocytochrome c [mitochondrion] + 6 H+ [mitochondrion] + oxygen [mitochondrion] + 0.264703 prot_W0TI50 [cytoplasm] => 4 ferricytochrome c [mitochondrion] + 6 H+ [cytoplasm] + 2 H2O [mitochondrion]
   Genes: KLMA_90009

3. 2 ferricytochrome c[m]+1.5 H+[m]+ubiquinol-6[m]=>2 ferrocytochrome c[m]+1.5 H+[c]+ubiquinone-6[m]
   2 ferricytochrome c [mitochondrion] + 1.5 H+ [mitochondrion] + ubiquinol-6 [mitochondrion] + 0.0824481 prot_W0T7G1 [cytoplasm] => 2 ferrocytochrome c [mitochondrion] + 1.5 H+ [cytoplasm] + ubiquinone-6 [mitochondrion]
   Genes: KLMA_30267

Genes: KLMA_90009, KLMA_30267, KLMA_50597